One subsystem of Path2Models BMID000000142193, a genome-scale metabolic model of Streptococcus pneumoniae SPN994039: 8 reactions and 5 genes.
The model assigns no subsystems; reactions are grouped by the KEGG pathway of their KEGG reaction, so a group may be only a fragment of its pathway. Arrows are two-way because the pipeline did not curate directions.

reaction | equation | compartment | EC | gene rule | PMID
Biotinyl-5'-AMP:apo-[carboxylase] ligase (AMP-forming) | H(+) + AMP + Holo-[carboxylase] ⇌ biotinyl-5'-AMP + Apo-[carboxylase] | intracellular | 6.3.4.10, 6.3.4.11, 6.3.4.15, 6.3.4.9 | SPN994039_16640 | -
biotin:CoA ligase (AMP-forming) | H(+) + ATP + biotin ⇌ diphosphate(3-) + biotinyl-5'-AMP | intracellular | 6.2.1.11, 6.3.4.10, 6.3.4.11, 6.3.4.15, 6.3.4.9 | SPN994039_16640 | -
3-hydroxyglutaryl-[acp]-methyl-ester:NADP+ oxidoreductase | H(+) + NADPH + 3-Ketoglutaryl-[acp] methyl ester ⇌ NADP(+) + 3-Hydroxyglutaryl-[acp] methyl ester | intracellular | 1.1.1.100 | SPN994039_04020 or SPN994039_07090 | -
3-hydroxyglutaryl-[acp]-methyl-ester hydro-lyase | H2O + Enoylglutaryl-[acp] methyl ester ⇌ 3-Hydroxyglutaryl-[acp] methyl ester | intracellular | 4.2.1.59 | SPN994039_04050 | -
3-hydroxypimeloyl-[acp]-methyl-ester:NADP+ oxidoreductase | H(+) + NADPH + 3-Ketopimeloyl-[acp] methyl ester ⇌ NADP(+) + 3-Hydroxypimeloyl-[acp] methyl ester | intracellular | 1.1.1.100 | SPN994039_04020 or SPN994039_07090 | -
3-hydroxypimeloyl-[acp]-methyl-ester hydro-lyase | H2O + Enoylpimeloyl-[acp] methyl ester ⇌ 3-Hydroxypimeloyl-[acp] methyl ester | intracellular | 4.2.1.59 | SPN994039_04050 | -
glutaryl-[acp]-methyl-ester:malonyl-[acyl-carrier protein] C-acyltransferase (decarboxylating) | CO(2) + holo-[acyl-carrier protein] + 3-Ketopimeloyl-[acp] methyl ester ⇌ carboxyacetyl-[acyl-carrier protein] + Glutaryl-[acp] methyl ester | intracellular | 2.3.1.179, 2.3.1.41 | SPN994039_04030 | -
malonyl-[acyl-carrier protein]-methyl-ester:malonyl-[acyl-carrier protein] C-acyltransferase | CO(2) + holo-[acyl-carrier protein] + 3-Ketoglutaryl-[acp] methyl ester ⇌ carboxyacetyl-[acyl-carrier protein] + Malonyl-[acp] methyl ester | intracellular | 2.3.1.179, 2.3.1.41 | SPN994039_04030 | -

Genes: SPN994039_16640, SPN994039_04020, SPN994039_07090, SPN994039_04050, SPN994039_04030

Subsystem: Biotin metabolism